Cardiolipin Biosynthesis CL(18:1(9Z)/18:2(9Z,12Z)/20:3(11Z,14Z,17Z)/20:3(11Z,14Z,17Z)) (SMP0292323)

Organism: Mus musculus
Category: Metabolite Pathway / Metabolic

Reactions among these elements
1. Dihydroxyacetone phosphate + NADH => Glycerol 3-phosphate + NAD; catalysed by Glycerol-3-phosphate dehydrogenase [NAD(+)], cytoplasmic (Gpd1)
2. Oleoyl-CoA + Glycerol 3-phosphate => Coenzyme A + LysoPA(18:1(9Z)/0:0); catalysed by Glycerol-3-phosphate acyltransferase (Gpam), glycerol-3-phosphate acyltransferase
3. LysoPA(18:1(9Z)/0:0) + Linoleoyl-CoA => PA(18:1(9Z)/18:2(9Z,12Z)) + Coenzyme A; catalysed by 1-Acyl-sn-glycerol-3-phosphate acyltransferase epsilon (Agpat5)
4. Cytidine triphosphate + PA(18:1(9Z)/18:2(9Z,12Z)) => Pyrophosphate + CDP-DG(18:1(9Z)/18:2(9Z,12Z)); catalysed by Phosphatidate cytidylyltransferase 2 (Cds2)
5. CDP-DG(18:1(9Z)/18:2(9Z,12Z)) + Glycerol 3-phosphate => PGP(18:1(9Z)/18:2(9Z,12Z)) + Cytidine monophosphate; catalysed by CDP-diacylglycerol--glycerol-3-phosphate 3-phosphatidyltransferase, mitochondrial (Pgs1)

Proteins
Glycerol-3-phosphate dehydrogenase [NAD(+)], cytoplasmic (Gpd1, P13707); Glycerol-3-phosphate dehydrogenase [NAD(+)], cytoplasmic (Gpd1, Q5DTS5); 1-Acyl-sn-glycerol-3-phosphate acyltransferase epsilon (Agpat5, Q9D1E8); 1-acyl-sn-glycerol-3-phosphate acyltransferase epsilon (Agpat5, Q8CGN6); Phosphatidate cytidylyltransferase 2 (Cds2, Q99L43); Phosphatidate cytidylyltransferase 2 (Cds2, Q6NSU1); CDP-diacylglycerol--glycerol-3-phosphate 3-phosphatidyltransferase, mitochondrial (Pgs1, Q8BHF7); CDP-diacylglycerol--glycerol-3-phosphate 3-phosphatidyltransferase, mitochondrial (Pgs1, Q8R4R7); Phosphatidylglycerophosphatase and protein-tyrosine phosphatase 1 (Ptpmt1, Q66GT5); Phosphatidylglycerophosphatase and protein-tyrosine phosphatase 1 (Ptpmt1, Q9D622); Glycerol-3-phosphate acyltransferase; Cardiolipin synthase

Genes in the diagram
Gpam, Crls1

Metabolites
CDP-DG(18:1(9Z)/18:2(9Z,12Z)); Coenzyme A; Cytidine monophosphate; Cytidine triphosphate; Dihydroxyacetone phosphate; Glycerol 3-phosphate; Hydrogen Ion; Linoleoyl-CoA; LysoPA(18:1(9Z)/0:0); NAD; NADH; Oleoyl-CoA; PA(18:1(9Z)/18:2(9Z,12Z)); PG(16:0/16:0); PGP(18:1(9Z)/18:2(9Z,12Z)); Phosphate; Pyrophosphate; Water

Description
Cardiolipin (CL) is an important component of the inner mitochondrial membrane where it constitutes about 20% of the total lipid composition. It is essential for the optimal function of numerous enzymes that are involved in mitochondrial energy metabolism (Wikipedia). Cardiolipin biosynthesis occurs mainly in the mitochondria, but there also exists an alternative synthesis route for CDP-diacylglycerol that takes place in the endoplasmic reticulum. This second route may supplement this pathway. All membrane-localized enzymes are coloured dark green in the image. First, dihydroxyacetone phosphate (or glycerone phosphate) from glycolysis is used by the cytosolic enzyme glycerol-3-phosphate dehydrogenase [NAD(+)] to synthesize sn-glycerol 3-phosphate. Second, the mitochondrial outer membrane enzyme glycerol-3-phosphate acyltransferase esterifies an acyl-group to the sn-1 position of sn-glycerol 3-phosphate to form 1-acyl-sn-glycerol 3-phosphate (lysophosphatidic acid or LPA). Third, the enzyme 1-acyl-sn-glycerol-3-phosphate acyltransferase converts LPA into phosphatidic acid (PA or 1,2-diacyl-sn-glycerol 3-phosphate) by esterifying an acyl-group to the sn-2 position of the glycerol backbone. PA is then transferred to the inner mitochondrial membrane to continue cardiolipin synthesis. Fourth, magnesium-dependent phosphatidate cytidylyltransferase catalyzes the conversion of PA into CDP-diacylglycerol. Fifth, CDP-diacylglycerol--glycerol-3-phosphate 3-phosphatidyltransferase synthesizes phosphatidylglycerophosphate (PGP). Sixth, phosphatidylglycerophosphatase and protein-tyrosine phosphatase dephosphorylates PGP to form phosphatidylglycerol (PG). Last, cardiolipin synthase catalyzes the synthesis of cardiolipin by transferring a phosphatidyl group from a second CDP-diacylglycerol to PG. It requires a divalent metal cation cofactor.

References
PMID 3027100, PMID 3755721, PMID 3015943, PMID 1721057, PMID 16682971, PMID 16141072